Nicotinate and nicotinamide metabolism in Lactobacillus delbrueckii subsp. lactis DSM 20072
Subsystem of Lactobacillus delbrueckii subsp. lactis DSM 20072 strain DSM 20072 (Tjmoutinho/Lactobacillus), a genome-scale metabolic model of Lactobacillus delbrueckii subsp. lactis DSM 20072. It holds 10 reactions and 15 genes.
The model file names no subsystems; reactions are grouped by the subsystem or pathway that their identifiers have in BiGG, VMH, KEGG or MetaCyc, so a group may be only a fragment of its pathway.

1. Nicotinamide amidohydrolase (rxn00938_c), EC 3.5.1.19, 3.5.1.4
   H2O + Nicotinamide -> NH3 + Niacin  (cytosol)
   Genes: 888027_._7_._peg_._1583

2. Nicotinate D-ribonucleotide:diphosphate phosphoribosyltransferase (rxn01265_c), EC 2.4.2.11
   PPi + Nicotinate ribonucleotide <-> PRPP + Niacin  (cytosol)
   Genes: 888027_._7_._peg_._1584

3. Nicotinate-nucleotide:pyrophosphate phosphoribosyltransferase (carboxylating) (rxn02402_c), EC 2.4.2.19
   H+ + PRPP + Quinolinate -> CO2 + PPi + Nicotinate ribonucleotide  (cytosol)
   Genes: 888027_._7_._peg_._1615 or 888027_._7_._peg_._2473

4. Nicotinate D-ribonucleotide phosphohydrolase (rxn02400_c), EC 3.1.3.5
   H2O + Nicotinate ribonucleotide -> Phosphate + Nicotinate D-ribonucleoside  (cytosol)
   Genes: 888027_._7_._peg_._574

5. ATP:nicotinamide-nucleotide adenylyltransferase (rxn02155_c), EC 2.7.7.1, 2.7.7.18
   ATP + Nicotinate ribonucleotide <-> PPi + Deamido-NAD  (cytosol)
   Genes: (888027_._7_._peg_._115 or 888027_._7_._peg_._2500 or 888027_._7_._peg_._326 or 888027_._7_._peg_._349 or 888027_._7_._peg_._439 or 888027_._7_._peg_._66 or 888027_._7_._peg_._67) or (888027_._7_._peg_._115 or 888027_._7_._peg_._2500 or 888027_._7_._peg_._326 or 888027_._7_._peg_._349 or 888027_._7_._peg_._439 or 888027_._7_._peg_._66 or 888027_._7_._peg_._67)

6. deamido-NAD+:ammonia ligase (AMP-forming) (rxn00138_c), EC 6.3.1.5, 6.3.5.1
   ATP + NH3 + Deamido-NAD -> NAD + PPi + AMP + 2 H+  (cytosol)
   Genes: 888027_._7_._peg_._1456

7. ATP:NAD+ 2'-phosphotransferase (rxn00077_c), EC 2.7.1.23
   ATP + NAD <-> NADP + ADP + H+  (cytosol)
   Genes: 888027_._7_._peg_._1318

8. Nicotinamide ribonucleotide phosphohydrolase (rxn01670_c), EC 3.1.3.5
   H2O + Nicotinamide ribonucleotide -> Phosphate + N-Ribosylnicotinamide  (cytosol)
   Genes: 888027_._7_._peg_._574

9. ATP:N-ribosylnicotinamide 5'-phosphotransferase (rxn01671_c), EC 2.7.1.22
   ATP + N-Ribosylnicotinamide <-> ADP + H+ + Nicotinamide ribonucleotide  (cytosol)
   Genes: 888027_._7_._peg_._631

10. ATP:nicotinamide-nucleotide adenylyltransferase (rxn00105_c), EC 2.7.7.1, 2.7.7.18
   ATP + Nicotinamide ribonucleotide <-> NAD + PPi  (cytosol)
   Genes: 888027_._7_._peg_._115 or 888027_._7_._peg_._2500 or 888027_._7_._peg_._326 or 888027_._7_._peg_._349 or 888027_._7_._peg_._439 or 888027_._7_._peg_._66 or 888027_._7_._peg_._67

Genes: 888027_._7_._peg_._574, 888027_._7_._peg_._1615, 888027_._7_._peg_._2473, 888027_._7_._peg_._1583, 888027_._7_._peg_._115, 888027_._7_._peg_._2500, 888027_._7_._peg_._326, 888027_._7_._peg_._349, 888027_._7_._peg_._439, 888027_._7_._peg_._66, 888027_._7_._peg_._67, 888027_._7_._peg_._1584, 888027_._7_._peg_._631, 888027_._7_._peg_._1318, 888027_._7_._peg_._1456